# Cardiolipin Biosynthesis CL(18:1(11Z)/22:6(4Z,7Z,10Z,13Z,16Z,19Z)/18:1(9Z)/18:1(11Z)) (SMP0070752, PW071768)

Organism: Mus musculus
Category: Metabolite Pathway / Metabolic
Propagated by homology from SMP0028856

## Summary
Cardiolipin (CL) is an important component of the inner mitochondrial membrane where it constitutes about 20% of the total lipid composition. It is essential for the optimal function of numerous enzymes that are involved in mitochondrial energy metabolism (Wikipedia). Cardiolipin biosynthesis occurs mainly in the mitochondria, but there also exists an alternative synthesis route for CDP-diacylglycerol that takes place in the endoplasmic reticulum. This second route may supplement this pathway. All membrane-localized enzymes are coloured dark green in the image. First, dihydroxyacetone phosphate (or glycerone phosphate) from glycolysis is used by the cytosolic enzyme glycerol-3-phosphate dehydrogenase [NAD(+)] to synthesize sn-glycerol 3-phosphate. Second, the mitochondrial outer membrane enzyme glycerol-3-phosphate acyltransferase esterifies an acyl-group to the sn-1 position of sn-glycerol 3-phosphate to form 1-acyl-sn-glycerol 3-phosphate (lysophosphatidic acid or LPA). Third, the enzyme 1-acyl-sn-glycerol-3-phosphate acyltransferase converts LPA into phosphatidic acid (PA or 1,2-diacyl-sn-glycerol 3-phosphate) by esterifying an acyl-group to the sn-2 position of the glycerol backbone. PA is then transferred to the inner mitochondrial membrane to continue cardiolipin synthesis. Fourth, magnesium-dependent phosphatidate cytidylyltransferase catalyzes the conversion of PA into CDP-diacylglycerol. Fifth, CDP-diacylglycerol--glycerol-3-phosphate 3-phosphatidyltransferase synthesizes phosphatidylglycerophosphate (PGP). Sixth, phosphatidylglycerophosphatase and protein-tyrosine phosphatase dephosphorylates PGP to form phosphatidylglycerol (PG). Last, cardiolipin synthase catalyzes the synthesis of cardiolipin by transferring a phosphatidyl group from a second CDP-diacylglycerol to PG. It requires a divalent metal cation cofactor.

## Proteins
Glycerol-3-phosphate acyltransferase 1, mitochondrial (Gpam, Q61586); Phosphatidylglycerophosphatase and protein-tyrosine phosphatase 1 (Ptpmt1, Q66GT5); CDP-diacylglycerol--glycerol-3-phosphate 3-phosphatidyltransferase, mitochondrial (Pgs1, Q8BHF7); Phosphatidate cytidylyltransferase 2 (Cds2, Q99L43); 1-acyl-sn-glycerol-3-phosphate acyltransferase epsilon (Agpat5, Q9D1E8); Cardiolipin synthase (CMP-forming) (Crls1, Q80ZM8); Glycerol-3-phosphate dehydrogenase [NAD(+)], cytoplasmic (Gpd1, P13707)

## Metabolites
CDP-DG(18:1(11Z)/22:6(4Z,7Z,10Z,13Z,16Z,19Z)); CDP-DG(18:1(9Z)/18:1(11Z)); CL(18:1(11Z)/22:6(4Z,7Z,10Z,13Z,16Z,19Z)/18:1(9Z)/18:1(11Z)); Coenzyme A; Cytidine monophosphate; Cytidine triphosphate; Dihydroxyacetone phosphate; Docosahexaenoyl-CoA; Glycerol 3-phosphate; Hydrogen Ion; LPA(18:1(11Z)/0:0); NAD; NADH; PA(18:1(11Z)/22:6(4Z,7Z,10Z,13Z,16Z,19Z)); PG(18:1(11Z)/22:6(4Z,7Z,10Z,13Z,16Z,19Z)); PGP(18:1(11Z)/22:6(4Z,7Z,10Z,13Z,16Z,19Z)); Phosphate; Pyrophosphate; Water; cis-Vaccenoyl-CoA

## Steps
1. NADH + Dihydroxyacetone phosphate + Hydrogen Ion => NAD + Glycerol 3-phosphate; catalysed by Glycerol-3-phosphate dehydrogenase [NAD(+)], cytoplasmic (Gpd1)
2. Glycerol 3-phosphate + cis-Vaccenoyl-CoA => Coenzyme A + LPA(18:1(11Z)/0:0); catalysed by Glycerol-3-phosphate acyltransferase 1, mitochondrial (Gpam)
3. Docosahexaenoyl-CoA + LPA(18:1(11Z)/0:0) => Coenzyme A + PA(18:1(11Z)/22:6(4Z,7Z,10Z,13Z,16Z,19Z)); catalysed by 1-acyl-sn-glycerol-3-phosphate acyltransferase epsilon (Agpat5)
4. Transport: PA(18:1(11Z)/22:6(4Z,7Z,10Z,13Z,16Z,19Z)) [Mitochondrial Outer Membrane] => PA(18:1(11Z)/22:6(4Z,7Z,10Z,13Z,16Z,19Z)) [Mitochondrial Inner Membrane]
5. Cytidine triphosphate + PA(18:1(11Z)/22:6(4Z,7Z,10Z,13Z,16Z,19Z)) => CDP-DG(18:1(11Z)/22:6(4Z,7Z,10Z,13Z,16Z,19Z)) + Pyrophosphate; catalysed by Phosphatidate cytidylyltransferase 2 (Cds2); EC 2.7.7.41
6. CDP-DG(18:1(11Z)/22:6(4Z,7Z,10Z,13Z,16Z,19Z)) + Glycerol 3-phosphate => Cytidine monophosphate + PGP(18:1(11Z)/22:6(4Z,7Z,10Z,13Z,16Z,19Z)); catalysed by CDP-diacylglycerol--glycerol-3-phosphate 3-phosphatidyltransferase, mitochondrial (Pgs1); EC 2.7.8.5
7. Water + PGP(18:1(11Z)/22:6(4Z,7Z,10Z,13Z,16Z,19Z)) => Phosphate + PG(18:1(11Z)/22:6(4Z,7Z,10Z,13Z,16Z,19Z)); catalysed by Phosphatidylglycerophosphatase and protein-tyrosine phosphatase 1 (Ptpmt1)
8. CDP-DG(18:1(9Z)/18:1(11Z)) + PG(18:1(11Z)/22:6(4Z,7Z,10Z,13Z,16Z,19Z)) => Cytidine monophosphate + CL(18:1(11Z)/22:6(4Z,7Z,10Z,13Z,16Z,19Z)/18:1(9Z)/18:1(11Z)); catalysed by Cardiolipin synthase (CMP-forming) (Crls1)

## Linked pathways
Glycolysis via Dihydroxyacetone phosphate

## References
PMID 22409430